One subsystem of blankName (QuantitativeBiology/ai-hackathon-humangem), a genome-scale metabolic model of Homo sapiens: 57 reactions and 3 genes.

reaction | equation | compartment | EC | gene rule | PMID
Acetyl-CoA:carnitine O-acetyltransferase | CoA + O-acetylcarnitine ⇌ acetyl-CoA + L-carnitine | cytosol | 2.3.1.21 | CPT1A or CPT1C or CPT1B | 14598172, 2351134, 6361812, 8132483
MAR00159 | butyryl-CoA + L-carnitine ⇌ CoA + O-butanoylcarnitine | cytosol | 2.3.1.21 | CPT1A or CPT1C or CPT1B | 12133002, 4475632, 5810070
MAR02594 | CoA + O-propanoylcarnitine ⇌ L-carnitine + propanoyl-CoA | cytosol | 2.3.1.21 | CPT1A or CPT1C or CPT1B | 12133002, 4475632, 5810070
palmitoyl-CoA:L-carnitine O-palmitoyltransferase | CoA + malonyl-carnitine ⇌ L-carnitine + malonyl-CoA | cytosol | 2.3.1.21 | CPT1A or CPT1C or CPT1B | 1735445, 1988962, 2355017, 6361812, 7892212
MAR02602 | CoA + dodecanoylcarnitine ⇌ lauroyl-CoA + L-carnitine | cytosol | 2.3.1.21 | CPT1A or CPT1C or CPT1B | 12828998, 9498103, 3955080
MAR02605 | CoA + tridecanoylcarnitine ⇌ L-carnitine + tridecanoyl-CoA | cytosol | 2.3.1.21 | CPT1A or CPT1C or CPT1B | -
MAR02608 | CoA + tetradecanoylcarnitine ⇌ L-carnitine + myristoyl-CoA | cytosol | 2.3.1.21 | CPT1A or CPT1C or CPT1B | -
MAR02611 | (9E)-tetradecenoyl-CoA + L-carnitine ⇌ CoA + tetradecenoylcarnitine(5) | cytosol | 2.3.1.21 | CPT1A or CPT1C or CPT1B | -
MAR02614 | (7Z)-tetradecenoyl-CoA + L-carnitine ⇌ CoA + tetradecenoylcarnitine(7) | cytosol | 2.3.1.21 | CPT1A or CPT1C or CPT1B | -
MAR02620 | 5-tetradecenoyl-CoA + L-carnitine ⇌ CoA + tetradecenoylcarnitine(9) | cytosol | 2.3.1.21 | CPT1A or CPT1C or CPT1B | -
MAR02623 | CoA + pentadecanoylcarnitine ⇌ L-carnitine + pentadecanoyl-CoA | cytosol | 2.3.1.21 | CPT1A or CPT1C or CPT1B | -
palmitoyl-CoA:L-carnitine O-palmitoyltransferase | CoA + L-palmitoylcarnitine ⇌ L-carnitine + palmitoyl-CoA | cytosol | 2.3.1.21 | CPT1A or CPT1C or CPT1B | 1735445, 1988962, 2355017, 6361812, 7892212, 14517221, 9691089, 11790793, 14711372, 11356169, 9344464
MAR02633 | 7-hexadecenoyl-CoA + L-carnitine ⇌ CoA + hexadecenoylcarnitine(9) | cytosol | 2.3.1.21 | CPT1A or CPT1C or CPT1B | -
palmitoyl-CoA:L-carnitine O-palmitoyltransferase | CoA + palmitoleoyl-carnitine ⇌ L-carnitine + palmitoleoyl-CoA | cytosol | 2.3.1.21 | CPT1A or CPT1C or CPT1B | 1735445, 1988962, 2355017, 6361812, 7892212
MAR02642 | CoA + heptadecanoylcarnitine ⇌ heptadecanoyl-CoA + L-carnitine | cytosol | 2.3.1.21 | CPT1A or CPT1C or CPT1B | -
MAR02648 | (10Z)-heptadecenoyl-CoA + L-carnitine ⇌ CoA + heptadecenoylcarnitine(7) | cytosol | 2.3.1.21 | CPT1A or CPT1C or CPT1B | -
MAR02651 | 9-heptadecenoyl-CoA + L-carnitine ⇌ CoA + heptadecenoylcarnitine(8) | cytosol | 2.3.1.21 | CPT1A or CPT1C or CPT1B | -
MAR02654 | CoA + stearoylcarnitine ⇌ L-carnitine + stearoyl-CoA | cytosol | 2.3.1.21 | CPT1A or CPT1C or CPT1B | -
MAR02657 | (13Z)-octadecenoyl-CoA + L-carnitine ⇌ CoA + octadecenoylcarnitine(5) | cytosol | 2.3.1.21 | CPT1A or CPT1C or CPT1B | -
MAR02660 | CoA + octadecenoylcarnitine(7) ⇌ cis-vaccenoyl-CoA + L-carnitine | cytosol | 2.3.1.21 | CPT1A or CPT1C or CPT1B | -
MAR02663 | CoA + L-oleoylcarnitine ⇌ L-carnitine + oleoyl-CoA | cytosol | 2.3.1.21 | CPT1A or CPT1C or CPT1B | 1735445, 1988962, 2355017, 6361812, 7892212
MAR02666 | (9E)-octadecenoyl-CoA + L-carnitine ⇌ (9E)-octadecenoylcarnitine + CoA | cytosol | 2.3.1.21 | CPT1A or CPT1C or CPT1B | -
MAR02669 | (7Z)-octadecenoyl-CoA + L-carnitine ⇌ CoA + octadecenoylcarnitine(11) | cytosol | 2.3.1.21 | CPT1A or CPT1C or CPT1B | -
MAR02672 | (6Z,9Z)-octadecadienoyl-CoA + L-carnitine ⇌ (6Z,9Z)-octadecadienoylcarnitine + CoA | cytosol | 2.3.1.21 | CPT1A or CPT1C or CPT1B | -
MAR02675 | CoA + nonadecanoylcarnitine ⇌ L-carnitine + nonadecanoyl-CoA | cytosol | 2.3.1.21 | CPT1A or CPT1C or CPT1B | -
MAR02678 | CoA + eicosanoylcarnitine ⇌ eicosanoyl-CoA + L-carnitine | cytosol | 2.3.1.21 | CPT1A or CPT1C or CPT1B | -
MAR02681 | (13Z)-eicosenoyl-CoA + L-carnitine ⇌ CoA + eicosenoylcarnitine(7) | cytosol | 2.3.1.21 | CPT1A or CPT1C or CPT1B | -
MAR02684 | (11Z)-eicosenoyl-CoA + L-carnitine ⇌ CoA + eicosenoylcarnitine(9) | cytosol | 2.3.1.21 | CPT1A or CPT1C or CPT1B | -
MAR02687 | 9-eicosenoyl-CoA + L-carnitine ⇌ CoA + eicosenoylcarnitine(11) | cytosol | 2.3.1.21 | CPT1A or CPT1C or CPT1B | -
MAR02690 | (8Z,11Z)-eicosadienoyl-CoA + L-carnitine ⇌ (8Z,11Z)-eicosadienoylcarnitine + CoA | cytosol | 2.3.1.21 | CPT1A or CPT1C or CPT1B | -
MAR02693 | (5Z,8Z,11Z)-eicosatrienoyl-CoA + L-carnitine ⇌ (5Z,8Z,11Z)-eicosatrienoylcarnitine + CoA | cytosol | 2.3.1.21 | CPT1A or CPT1C or CPT1B | -
MAR02699 | CoA + heneicosanoylcarnitine ⇌ heneicosanoyl-CoA + L-carnitine | cytosol | 2.3.1.21 | CPT1A or CPT1C or CPT1B | -
MAR02702 | CoA + docosanoylcarnitine ⇌ docosanoyl-CoA + L-carnitine | cytosol | 2.3.1.21 | CPT1A or CPT1C or CPT1B | -
MAR02705 | (13Z)-docosenoyl-CoA + L-carnitine ⇌ CoA + docosenoylcarnitine | cytosol | 2.3.1.21 | CPT1A or CPT1C or CPT1B | -
MAR02708 | (11Z)-docosenoyl-CoA + L-carnitine ⇌ CoA + docosenoylcarnitine(11) | cytosol | 2.3.1.21 | CPT1A or CPT1C or CPT1B | -
MAR02711 | CoA + octadecatrienoylcarnitine ⇌ L-carnitine + linolenoyl-CoA | cytosol | 2.3.1.21 | CPT1A or CPT1C or CPT1B | -
MAR02714 | (6Z,9Z,12Z,15Z)-octadecatetraenoyl-CoA + L-carnitine ⇌ (6Z,9Z,12Z,15Z)-octadecatetraenoylcarnitine + CoA | cytosol | 2.3.1.21 | CPT1A or CPT1C or CPT1B | -
MAR02717 | (8Z,11Z,14Z,17Z)-eicosatetraenoyl-CoA + L-carnitine ⇌ (8Z,11Z,14Z,17Z)-eicosatetraenoylcarnitine + CoA | cytosol | 2.3.1.21 | CPT1A or CPT1C or CPT1B | -
MAR02720 | (5Z,8Z,11Z,14Z,17Z)-eicosapentaenoyl-CoA + L-carnitine ⇌ (5Z,8Z,11Z,14Z,17Z)-eicosapentaenoylcarnitine + CoA | cytosol | 2.3.1.21 | CPT1A or CPT1C or CPT1B | -
MAR02726 | (7Z,10Z,13Z,16Z,19Z)-docosapentaenoyl-CoA + L-carnitine ⇌ (7Z,10Z,13Z,16Z,19Z)-docosapentaenoylcarnitine + CoA | cytosol | 2.3.1.21 | CPT1A or CPT1C or CPT1B | -
MAR02730 | (4Z,7Z,10Z,13Z,16Z,19Z)-docosahexaenoyl-CoA + L-carnitine ⇌ CoA + docosahexaenoylcarnitine | cytosol | 2.3.1.21 | CPT1A or CPT1C or CPT1B | -
MAR02733 | (11Z,14Z,17Z)-eicosatrienoyl-CoA + L-carnitine ⇌ (11Z,14Z,17Z)-eicosatrienoylcarnitine + CoA | cytosol | 2.3.1.21 | CPT1A or CPT1C or CPT1B | -
MAR02736 | 13,16,19-docosatrienoyl-CoA + L-carnitine ⇌ 13,16,19-docosatrienoylcarnitine + CoA | cytosol | 2.3.1.21 | CPT1A or CPT1C or CPT1B | -
MAR02739 | 10,13,16,19-docosatetraenoyl-CoA + L-carnitine ⇌ 10,13,16,19-docosatetraenoylcarnitine + CoA | cytosol | 2.3.1.21 | CPT1A or CPT1C or CPT1B | -
palmitoyl-CoA:L-carnitine O-palmitoyltransferase | CoA + linoleic-carnitine ⇌ L-carnitine + linoleoyl-CoA | cytosol | 2.3.1.21 | CPT1A or CPT1C or CPT1B | 1735445, 1988962, 2355017, 6361812, 7892212
MAR02746 | CoA + gamma-linolenoylcarnitine ⇌ gamma-linolenoyl-CoA + L-carnitine | cytosol | 2.3.1.21 | CPT1A or CPT1C or CPT1B | -
MAR02752 | CoA + eicosatrienoylcarnitine ⇌ dihomo-gamma-linolenoyl-CoA + L-carnitine | cytosol | 2.3.1.21 | CPT1A or CPT1C or CPT1B | -
palmitoyl-CoA:L-carnitine O-palmitoyltransferase | arachidonyl-carnitine + CoA ⇌ arachidonyl-CoA + L-carnitine | cytosol | 2.3.1.21 | CPT1A or CPT1C or CPT1B | 1735445, 1988962, 2355017, 6361812, 7892212
MAR02759 | (7Z,10Z,13Z,16Z)-docosatetraenoyl-CoA + L-carnitine ⇌ CoA + ocosatetraenoylcarnitine | cytosol | 2.3.1.21 | CPT1A or CPT1C or CPT1B | -
MAR02762 | (4Z,7Z,10Z,13Z,16Z)-docosapentaenoyl-CoA + L-carnitine ⇌ (4Z,7Z,10Z,13Z,16Z)-docosapentaenoylcarnitine + CoA | cytosol | 2.3.1.21 | CPT1A or CPT1C or CPT1B | -
MAR02768 | (11Z,14Z)-eicosadienoyl-CoA + L-carnitine ⇌ CoA + eicosadienoylcarnitine | cytosol | 2.3.1.21 | CPT1A or CPT1C or CPT1B | -
MAR02771 | (13Z,16Z)-docosadienoyl-CoA + L-carnitine ⇌ (13Z,16Z)-docosadienoylcarnitine + CoA + H+ | cytosol | 2.3.1.21 | CPT1A or CPT1C or CPT1B | -
MAR02774 | 10,13,16-docosatrienoyl-CoA + L-carnitine ⇌ 10,13,16-docosatrienoylcarnitine + CoA | cytosol | 2.3.1.21 | CPT1A or CPT1C or CPT1B | -
MAR02877 | 12,15,18,21-tetracosatetraenoyl-CoA + L-carnitine ⇌ 12,15,18,21-tetracosatetraenoylcarnitine + CoA | cytosol | 2.3.1.21 | CPT1A or CPT1C or CPT1B | -
Octanoyl-CoA:L-carnitine O-octanoyltransferase | CoA + L-octanoylcarnitine ⇌ L-carnitine + octanoyl-CoA | cytosol | 2.3.1.21 | CPT1A or CPT1C or CPT1B | 1735445, 1988962, 2355017, 6361812, 7892212
MAR03521 | 4(R),8-dimethyl-nonanoyl-CoA + L-carnitine ⇌ 4,8-dimethylnonanoylcarnitine + CoA | cytosol | - | - | -
MAR08419 | 2(S),6-dimethyl-heptanoyl-CoA + L-carnitine ⇌ 2,6-dimethylheptanoyl-carnitine + CoA | cytosol | - | - | -

Genes: CPT1A, CPT1C, CPT1B

Subsystem: Carnitine shuttle (cytosolic)